model_Cauris2020 (icakin/Candidas): Reactions with no subsystem (part 2 of 2)
Organism: an organism or community that the file does not name
234 reactions and 271 genes.

reaction | equation | compartment | EC | gene rule | PMID
R03804__cyto: Monoamide of dicarboxylate + H2O <=> Dicarboxylate + Ammonia | C04131_Monoamide of dicarboxylate + C00001 ⇌ C00014_Ammonia + C02028_Dicarboxylate | cytoplasmic | 3.5.1.3 | XP_085451876.1 or XP_085452271.1 or XP_085454262.1 or XP_085454571.1 | -
R03613__cyto: ATP + Peptide diphthine + Ammonia + H+ <=> AMP + Diphosphate + Peptide diphthamide | C00014_Ammonia + C01573_Peptide diphthine + C00002_ATP + C00080_H+ ⇌ C02872_Peptide diphthamide + C00020_AMP + C00013_Diphosphate | cytoplasmic | 6.3.1.14 | XP_085453039.1 | -
R04582__cyto: ATP + Biotin + Apo-[propionyl-CoA:carbon-dioxide ligase (ADP-forming)] <=> AMP + Diphosphate + [Propionyl-CoA:carbon-dioxide ligase (ADP-forming)] | C00120_Biotin + C00002_ATP + C04763_Apo-[propionyl-CoA:carbon-dioxide ligase (ADP-forming)] ⇌ C04727_[Propionyl-CoA:carbon-dioxide ligase (ADP-forming)] + C00020_AMP + C00013_Diphosphate | cytoplasmic | 6.3.4.10 | XP_085450700.1 | -
R04604__cyto: ATP + Biotin + Apo-[3-methylcrotonoyl-CoA:carbon-dioxide ligase (ADP-forming)] <=> AMP + Diphosphate + [3-Methylcrotonoyl-CoA:carbon-dioxide ligase (ADP-forming)] | C00120_Biotin + C00002_ATP + C04827_Apo-[3-methylcrotonoyl-CoA:carbon-dioxide ligase (ADP-forming)] ⇌ C04801_[3-Methylcrotonoyl-CoA:carbon-dioxide ligase (ADP-forming)] + C00020_AMP + C00013_Diphosphate | cytoplasmic | 6.3.4.11 | XP_085450700.1 | -
R09832__cyto: 8-Oxo-dGTP + H2O <=> 8-Oxo-dGMP + Diphosphate | C19967_8-Oxo-dGTP + C00001 ⇌ C19968_8-Oxo-dGMP + C00013_Diphosphate | cytoplasmic | 3.6.1.55 | XP_085450966.1 or XP_085451333.1 or XP_085451775.1 or XP_085452160.1 or XP_085455354.1 | -
R01598__cyto: ATP + Arachidonate + CoA <=> AMP + Diphosphate + Arachidonyl-CoA | C00219_Arachidonate + C00002_ATP + C00010_CoA ⇌ C00020_AMP + C02249_Arachidonyl-CoA + C00013_Diphosphate | cytoplasmic | 6.2.1.15 | - | -
R04563__cyto: ATP + Biotin + Apo-[methylmalonyl-CoA:pyruvate carboxytransferase] <=> AMP + Diphosphate + [Methylmalonyl-CoA:pyruvate carboxytransferase] | C00120_Biotin + C04736_Apo-[methylmalonyl-CoA:pyruvate carboxytransferase] + C00002_ATP ⇌ C04682_[Methylmalonyl-CoA:pyruvate carboxytransferase] + C00020_AMP + C00013_Diphosphate | cytoplasmic | 6.3.4.9 | XP_085450700.1 | -
R10463__cyto: L-Threonine + ATP + HCO3- + H+ <=> L-Threonylcarbamoyladenylate + Diphosphate + H2O | C00002_ATP + C00188_L-Threonine + C00080_H+ + C00288_HCO3- ⇌ C20641_L-Threonylcarbamoyladenylate + C00013_Diphosphate + C00001 | cytoplasmic | 2.7.7.87 | XP_085453649.1 | -
R04949__cyto: Cyanoglycoside + H2O <=> Cyanohydrin + D-Glucose | C05713_Cyanoglycoside + C00001 ⇌ C05712_Cyanohydrin + C00031_D-Glucose | cytoplasmic | 3.2.1.21 | XP_085450344.1 or XP_085452137.1 or XP_085453992.1 | -
R01139__cyto: dATP + D-Glucose <=> dADP + D-Glucose 6-phosphate | C00131_dATP + C00031_D-Glucose ⇌ C00092_D-Glucose 6-phosphate + C00206_dADP | cytoplasmic | 2.7.1.1 | XP_085450664.1 or XP_085451463.1 or XP_085451797.1 or XP_085455502.1 | -
R00725__cyto: ITP + D-Glucose <=> IDP + D-Glucose 6-phosphate | C00031_D-Glucose + C00081_ITP ⇌ C00104_IDP + C00092_D-Glucose 6-phosphate | cytoplasmic | 2.7.1.1 | XP_085450664.1 or XP_085451463.1 or XP_085451797.1 or XP_085455502.1 | -
R01327__cyto: ITP + D-Mannose <=> IDP + D-Mannose 6-phosphate | C00081_ITP + C00159_D-Mannose ⇌ C00104_IDP + C00275_D-Mannose 6-phosphate | cytoplasmic | 2.7.1.1 | XP_085450664.1 or XP_085451463.1 or XP_085451797.1 or XP_085455502.1 | -
R01964__cyto: ITP + D-Glucosamine <=> IDP + D-Glucosamine 6-phosphate | C00329_D-Glucosamine + C00081_ITP ⇌ C00104_IDP + C00352_D-Glucosamine 6-phosphate | cytoplasmic | 2.7.1.1 | XP_085450664.1 or XP_085451463.1 or XP_085451797.1 or XP_085455502.1 | -
R02867__cyto: ITP + D-Sorbitol <=> IDP + Sorbitol 6-phosphate | C00794_D-Sorbitol + C00081_ITP ⇌ C00104_IDP + C01096_Sorbitol 6-phosphate | cytoplasmic | 2.7.1.1 | XP_085450664.1 or XP_085451463.1 or XP_085451797.1 or XP_085455502.1 | -
R02850__cyto: dATP + D-Hexose <=> dADP + D-Hexose 6-phosphate | C00738_D-Hexose + C00131_dATP ⇌ C00206_dADP + C02965_D-Hexose 6-phosphate | cytoplasmic | 2.7.1.1 | XP_085450664.1 or XP_085451463.1 or XP_085451797.1 or XP_085455502.1 | -
R01010__cyto: Glycerone phosphate + H2O => Glycerone + Orthophosphate | C00111_Glycerone phosphate + C00001 → C00184_Glycerone + C00009_Orthophosphate | cytoplasmic | 3.1.3.1, 3.1.3.2 | XP_085450454.1 or XP_085450809.1 or XP_085451358.1 or XP_085452195.1 or XP_085452803.1 or XP_085454014.1 or XP_085455287.1 or XP_085455657.1 or XP_085455684.1 or XP_085455705.1 | -
R06875__cyto: 1-Phosphatidyl-1D-myo-inositol 3,4-bisphosphate + H2O <=> 1-Phosphatidyl-1D-myo-inositol 4-phosphate + Orthophosphate | C11554_1-Phosphatidyl-1D-myo-inositol 3,4-bisphosphate + C00001 ⇌ C00009_Orthophosphate + C01277_1-Phosphatidyl-1D-myo-inositol 4-phosphate | cytoplasmic | 3.1.3.64 | XP_085450454.1 or XP_085450809.1 or XP_085452195.1 or XP_085454014.1 or XP_085455657.1 or XP_085455684.1 or XP_085455705.1 | -
R00626__cyto: Orthophosphoric monoester + H2O <=> Alcohol + Orthophosphate | C01153_Orthophosphoric monoester + C00001 ⇌ C00069_Alcohol + C00009_Orthophosphate | cytoplasmic | 3.1.3.1, 3.1.3.2 | XP_085450454.1 or XP_085450809.1 or XP_085451358.1 or XP_085452195.1 or XP_085452803.1 or XP_085454014.1 or XP_085455287.1 or XP_085455657.1 or XP_085455684.1 or XP_085455705.1 | -
R02587__cyto: 2-Deoxy-D-glucose 6-phosphate + H2O <=> 2-Deoxy-D-glucose + Orthophosphate | C06369_2-Deoxy-D-glucose 6-phosphate + C00001 ⇌ C00009_Orthophosphate + C00586_2-Deoxy-D-glucose | cytoplasmic | 3.1.3.68 | XP_085450454.1 or XP_085450809.1 or XP_085452195.1 or XP_085454014.1 or XP_085455657.1 or XP_085455684.1 or XP_085455705.1 | -
R00627__cyto: Acetyl-CoA + Alcohol <=> CoA + Acetic ester | C00024_Acetyl-CoA + C00069_Alcohol ⇌ C01883_Acetic ester + C00010_CoA | cytoplasmic | 3.5.1.9 | XP_085451876.1 or XP_085452271.1 or XP_085454571.1 or XP_085454750.1 | -
R02694__cyto: 2,3-Dehydroacyl-CoA + 1,2-Diacyl-sn-glycerol <=> CoA + Triacylglycerol | C00040_Acyl-CoA + C00641_1,2-Diacyl-sn-glycerol ⇌ C00010_CoA + C00422_Triacylglycerol | cytoplasmic | 2.3.1.20 | XP_085451384.1 or XP_085451779.1 or XP_085452048.1 or XP_085452466.1 or XP_085453589.1 or XP_085453932.1 or XP_085454717.1 or XP_085454730.1 | -
R03992__cyto: Tetradecanoyl-CoA + N-Terminal-glycyl-[protein] <=> CoA + N-Terminal-N-tetradecanoylglycyl-[protein] | C02593_Tetradecanoyl-CoA + C02038_N-Terminal-glycyl-[protein] ⇌ C00010_CoA + C03881_N-Terminal-N-tetradecanoylglycyl-[protein] | cytoplasmic | 2.3.1.97 | XP_085451384.1 or XP_085451779.1 or XP_085452048.1 or XP_085452466.1 or XP_085453589.1 or XP_085453932.1 or XP_085454717.1 or XP_085454730.1 or XP_085454981.1 | -
R03552__cyto: Acetyl-CoA + Histone-L-lysine <=> CoA + Histone N6-acetyl-L-lysine | C00024_Acetyl-CoA + C02415_Histone-L-lysine ⇌ C00010_CoA + C01997_Histone N6-acetyl-L-lysine | cytoplasmic | 2.3.1.48 | XP_085450385.1 or XP_085450557.1 or XP_085451384.1 or XP_085451705.1 or XP_085451779.1 or XP_085452048.1 or XP_085452344.1 or XP_085452466.1 or XP_085453589.1 or XP_085453932.1 or XP_085454717.1 or XP_085454730.1 or XP_085455180.1 or XP_085455481.1 | -
R02760__cyto: 2,3-Dehydroacyl-CoA + 1-Acyl-sn-glycerol 3-phosphate <=> CoA + Phosphatidate | C00040_Acyl-CoA + C00681_1-Acyl-sn-glycerol 3-phosphate ⇌ C00010_CoA + C00416_Phosphatidate | cytoplasmic | 2.3.1.51 | XP_085451384.1 or XP_085451715.1 or XP_085451779.1 or XP_085452048.1 or XP_085452466.1 or XP_085453589.1 or XP_085453932.1 or XP_085454717.1 or XP_085454730.1 or XP_085455624.1 or XP_085455674.1 | -
R11957__cyto: Acetyl-CoA + Ethanol <=> CoA + Ethyl acetate | C00024_Acetyl-CoA + C00469_Ethanol ⇌ C00849_Ethyl acetate + C00010_CoA | cytoplasmic | 2.3.1.268 | XP_085451384.1 or XP_085451779.1 or XP_085452048.1 or XP_085452466.1 or XP_085453589.1 or XP_085453932.1 or XP_085454717.1 or XP_085454730.1 | -
R10952__cyto: 1-Phosphatidyl-1D-myo-inositol 4-phosphate + H2O <=> 1D-myo-Inositol 1,4-bisphosphate + 1,2-Diacyl-sn-glycerol | C01277_1-Phosphatidyl-1D-myo-inositol 4-phosphate + C00001 ⇌ C01220_1D-myo-Inositol 1,4-bisphosphate + C00641_1,2-Diacyl-sn-glycerol | cytoplasmic | 3.1.4.11 | XP_085451627.1 or XP_085452195.1 or XP_085452389.1 | -
R00188__cyto: Adenosine 3',5'-bisphosphate + H2O => AMP + Orthophosphate | C00054_Adenosine 3',5'-bisphosphate + C00001 → C00020_AMP + C00009_Orthophosphate | cytoplasmic | 3.1.3.97, 3.1.3.7 | XP_085454124.1 | -
R09881__cyto: P1,P6-Bis(5'-adenosyl)hexaphosphate + H2O <=> Adenosine 5'-pentaphosphate + AMP | C20190_P1,P6-Bis(5'-adenosyl)hexaphosphate + C00001 ⇌ C20198_Adenosine 5'-pentaphosphate + C00020_AMP | cytoplasmic | 3.6.1.61 | XP_085450966.1 or XP_085451333.1 or XP_085451775.1 or XP_085452160.1 | -
R10057__cyto: 4,4-Dimethyl-5alpha-cholest-7-en-3beta-ol + 6 Ferrocytochrome b5 + 3 Oxygen + 6 H+ <=> 3beta-Hydroxy-4beta-methyl-5alpha-cholest-7-ene-4alpha-carboxylate + 6 Ferricytochrome b5 + 4 H2O | 3 C00007_Oxygen + C04530_4,4-Dimethyl-5alpha-cholest-7-en-3beta-ol + 6 C00080_H+ + 6 C00999_Ferrocytochrome b5 ⇌ C04840_3beta-Hydroxy-4beta-methyl-5alpha-cholest-7-ene-4alpha-carboxylate + 6 C00996_Ferricytochrome b5 + 4 C00001 | cytoplasmic | 1.14.18.9 | XP_085453196.1 | -
R08548__cyto: D-Fructose 1-phosphate + H2O => D-Fructose + Orthophosphate | C01094_D-Fructose 1-phosphate + C00001 → C00009_Orthophosphate + C00095_D-Fructose | cytoplasmic | 3.1.3.68 | XP_085450454.1 or XP_085450809.1 or XP_085452195.1 or XP_085454014.1 or XP_085455657.1 or XP_085455684.1 or XP_085455705.1 | -
R05734__cyto: 3beta-Hydroxy-4beta-methyl-5alpha-cholest-7-ene-4alpha-carbaldehyde + 2 Ferrocytochrome b5 + Oxygen + 2 H+ <=> 3beta-Hydroxy-4beta-methyl-5alpha-cholest-7-ene-4alpha-carboxylate + 2 Ferricytochrome b5 + H2O | C00007_Oxygen + 2 C00080_H+ + C11509_3beta-Hydroxy-4beta-methyl-5alpha-cholest-7-ene-4alpha-carbaldehyde + 2 C00999_Ferrocytochrome b5 ⇌ C04840_3beta-Hydroxy-4beta-methyl-5alpha-cholest-7-ene-4alpha-carboxylate + 2 C00996_Ferricytochrome b5 + C00001 | cytoplasmic | 1.14.18.9 | XP_085453196.1 | -
R00052__cyto: Hydrogen peroxide + Alkane + Hydrochloric acid <=> RCl + 2 H2O | C01371_Alkane + C00027_Hydrogen peroxide + C01327_Hydrochloric acid ⇌ C01334_RCl + 2 C00001 | cytoplasmic | 1.11.1.10 | XP_085453216.1 | -
R12121__cyto: 14alpha-Formylsteroid + [Reduced NADPH---hemoprotein reductase] + Oxygen <=> Delta14-Steroid + Formate + [Oxidized NADPH---hemoprotein reductase] + H2O | C03024_[Reduced NADPH---hemoprotein reductase] + C21921_14alpha-Formylsteroid + C00007_Oxygen + 2 C00080_H+ ⇌ C00058_Formate + C21919_Delta14-Steroid + C00001 + C03161_[Oxidized NADPH---hemoprotein reductase] | cytoplasmic | 1.14.14.154 | XP_085452763.1 | -
R00085__cyto: ATP + 2 H2O => AMP + 2 Orthophosphate | C00002_ATP + 2 C00001 → C00020_AMP + 2 C00009_Orthophosphate | cytoplasmic | 3.6.1.5 | XP_085450966.1 or XP_085451333.1 or XP_085451775.1 or XP_085452160.1 or XP_085452239.1 or XP_085453721.1 | -
R03899__cyto: N1-Acetylspermine + Oxygen + H2O <=> Spermidine + 3-Acetamidopropanal + Hydrogen peroxide | C02567_N1-Acetylspermine + C00007_Oxygen + C00001 ⇌ C00315_Spermidine + C00027_Hydrogen peroxide + C18170_3-Acetamidopropanal | cytoplasmic | 1.5.3.13, 1.5.3.17 | XP_085451092.1 | -
R00057__cyto: Oxygen + 2 R'C(R)SH <=> R'C(R)S-S(R)CR' + Hydrogen peroxide | C00007_Oxygen + 2 C01525_R'C(R)SH ⇌ C02318_R'C(R)S-S(R)CR' + C00027_Hydrogen peroxide | cytoplasmic | 1.8.3.2 | XP_085451666.1 or XP_085453173.1 | -
R05334__cyto: N-Methylputrescine + Oxygen + H2O <=> 4-Methylaminobutanal + Hydrogen peroxide + Ammonia | C00007_Oxygen + C02723_N-Methylputrescine + C00001 ⇌ C10974_4-Methylaminobutanal + C00014_Ammonia + C00027_Hydrogen peroxide | cytoplasmic | 4.5.1.5 | - | -
R10088__cyto: D-Ribose 5-phosphate + D-Glyceraldehyde 3-phosphate + Ammonia => Pyridoxal phosphate + 4 H2O + Orthophosphate | C00014_Ammonia + C00118_D-Glyceraldehyde 3-phosphate + C00117_D-Ribose 5-phosphate → C00009_Orthophosphate + C00018_Pyridoxal phosphate + 4 C00001 | cytoplasmic | 4.3.3.6 | XP_085452898.1 or XP_085452899.1 | -
R00082__cyto: Oxygen + 4 Ferrocytochrome c2 <=> 2 H2O + 4 Ferricytochrome c2 | C00007_Oxygen [cytoplasmic] + 4 C00999_Ferrocytochrome b5 [mitochondria] ⇌ 4 C00996_Ferricytochrome b5 [mitochondria] + 2 C00001 [cytoplasmic] | several | - | - | -
R04090__cyto: S-(2-Hydroxyacyl)glutathione + H2O <=> Glutathione + 2-Hydroxy carboxylate | C03899_S-(2-Hydroxyacyl)glutathione + C00001 ⇌ C02929_2-Hydroxy carboxylate + C00051_Glutathione | cytoplasmic | - | - | -
R08512__cyto: Sulfuric monoester + Glutathione <=> Sulfate + R-S-Glutathione | C00051_Glutathione + C16738_Sulfuric monoester ⇌ C00059_Sulfate + C02320_R-S-Glutathione | cytoplasmic | 2.5.1.18 | XP_085452146.1 or XP_085452152.1 or XP_085452427.1 or XP_085452493.1 or XP_085455726.1 | -
R00321__cyto: Acetamide + H2O => Acetate + Ammonia | C06244_Acetamide + C00001 → C00014_Ammonia + C00033_Acetate | cytoplasmic | 3.5.1.4 | XP_085451464.1 or XP_085451472.1 or XP_085451876.1 or XP_085452271.1 or XP_085454571.1 | -
R02953__cyto: S-Alkyl-L-cysteine + H2O <=> Alkyl thiol + Ammonia + Pyruvate | C02749_S-Alkyl-L-cysteine + C00001 ⇌ C00812_Alkyl thiol + C00014_Ammonia + C00022_Pyruvate | cytoplasmic | 4.4.1.13 | XP_085453974.1 | -
R05861__cyto: D-Alanine + H2O + Oxygen <=> Pyruvate + Ammonia + Hydrogen peroxide | C00133_D-Alanine + C00007_Oxygen + C00001 ⇌ C00014_Ammonia + C00027_Hydrogen peroxide + C00022_Pyruvate | cytoplasmic | 1.4.3.3, 1.4.3.19 | XP_085450834.1 or XP_085451249.1 or XP_085451636.1 or XP_085452238.1 | -
R00724__cyto: ITP + Pyruvate => IDP + Phosphoenolpyruvate | C00022_Pyruvate + C00081_ITP → C00104_IDP + C00074_Phosphoenolpyruvate | cytoplasmic | 2.7.1.40 | XP_085451463.1 or XP_085455301.1 | -
R09074__cyto: N1-Acetylspermidine + Oxygen + H2O <=> Putrescine + 3-Acetamidopropanal + Hydrogen peroxide | C00007_Oxygen + C00612_N1-Acetylspermidine + C00001 ⇌ C00027_Hydrogen peroxide + C18170_3-Acetamidopropanal + C00134_Putrescine | cytoplasmic | 1.5.3.13, 1.5.3.17 | XP_085451092.1 | -
R00132__cyto: Carbonic acid <=> CO2 + H2O | C01353_Carbonic acid ⇌ C00011 + C00001 | cytoplasmic | 4.2.1.1 | XP_085453192.1 | -
R08707__cyto: 4-N-(N-Acetyl-D-glucosaminyl)-protein + H2O <=> N-Acetyl-beta-D-glucosaminylamine + Peptide L-aspartate | C04375_4-N-(N-Acetyl-D-glucosaminyl)-protein + C00001 ⇌ C01239_N-Acetyl-beta-D-glucosaminylamine + C02871_Peptide L-aspartate | cytoplasmic | 3.5.1.52 | XP_085451876.1 or XP_085452271.1 or XP_085454121.1 or XP_085454571.1 | -
R00668__cyto: L-Ornithine + 2-Oxoglutarate <=> Delta1-Pyrroline-5-carboxylate + L-Glutamate + H2O | C00026_2-Oxoglutarate + C00077_L-Ornithine ⇌ C04322_Delta1-Pyrroline-5-carboxylate + C00025_L-Glutamate + C00001 | cytoplasmic | 2.6.1.13 | XP_085455192.1 | -
R11231__cyto: (S)-2,3,4,5-Tetrahydropyridine-2-carboxylate + NAD+ + 2 H2O <=> L-2-Aminoadipate + NADH + H+ | C00450_(S)-2,3,4,5-Tetrahydropyridine-2-carboxylate + C00003_NAD+ + 2 C00001 ⇌ C00956_L-2-Aminoadipate + C00004_NADH + C00080_H+ | cytoplasmic | 1.2.1.31 | - | -
R02878__cyto: 1-Octanol + NAD+ <=> 1-Octanal + NADH + H+ | C00003_NAD+ + C00756_1-Octanol ⇌ C00004_NADH + C00080_H+ + C01545_1-Octanal | cytoplasmic | 1.1.1.1, 1.1.1.73 | XP_085450897.1 or XP_085454179.1 or XP_085454475.1 or XP_085454552.1 or XP_085454953.1 or XP_085454977.1 or XP_085455234.1 or XP_085455283.1 | -
R11337__cyto: (R)-2-Hydroxyglutarate + NAD+ <=> 2-Oxoglutarate + NADH + H+ | C01087_(R)-2-Hydroxyglutarate + C00003_NAD+ ⇌ C00026_2-Oxoglutarate + C00004_NADH + C00080_H+ | cytoplasmic | 1.1.1.399 | XP_085453149.1 or XP_085454179.1 or XP_085454552.1 or XP_085454953.1 or XP_085454977.1 | -
R04556__cyto: (5Z)-(15S)-11alpha-Hydroxy-9,15-dioxoprostanoate + NAD+ <=> (5Z,13E)-11alpha-Hydroxy-9,15-dioxoprost-13-enoate + NADH + H+ | C00003_NAD+ + C04671_(5Z)-(15S)-11alpha-Hydroxy-9,15-dioxoprostanoate ⇌ C04707_(5Z,13E)-11alpha-Hydroxy-9,15-dioxoprost-13-enoate + C00004_NADH + C00080_H+ | cytoplasmic | 1.3.1.48 | XP_085451602.1 | -
R07349__cyto: n-Alkanal + NAD+ <=> Alk-2-enal + NADH + H+ | C00003_NAD+ + C00080_H+ + C15596_n-Alkanal ⇌ C00004_NADH + C15597_Alk-2-enal | cytoplasmic | 1.3.1.74 | XP_085451602.1 | -
R11063__cyto: S-Methyl-L-methionine + L-Homocysteine <=> 2 L-Methionine | C00155_L-Homocysteine + C03172_S-Methyl-L-methionine ⇌ C00080_H+ + 2 C00073_L-Methionine | cytoplasmic | 2.1.1.10 | XP_085453633.1 | -
R11165__cyto: 4 S-Adenosyl-L-methionine + Peptide 2-(3-carboxy-3-aminopropyl)-L-histidine <=> 4 S-Adenosyl-L-homocysteine + Peptide diphthine methyl ester | C04441_Peptide 2-(3-carboxy-3-aminopropyl)-L-histidine + 4 C00019_S-Adenosyl-L-methionine + C00080_H+ ⇌ C21151_Peptide diphthine methyl ester + 4 C00021_S-Adenosyl-L-homocysteine | cytoplasmic | 2.1.1.314 | XP_085453875.1 | -
R00827__cyto: S-Adenosyl-L-methionine + Catechol <=> S-Adenosyl-L-homocysteine + o-Methoxyphenol | C00090_Catechol + C00019_S-Adenosyl-L-methionine ⇌ C01502_o-Methoxyphenol + C00021_S-Adenosyl-L-homocysteine | cytoplasmic | 2.1.1.6 | XP_085452032.1 or XP_085452734.1 or XP_085452745.1 or XP_085453159.1 or XP_085453181.1 or XP_085453724.1 or XP_085454129.1 or XP_085454277.1 or XP_085454330.1 or XP_085454410.1 or XP_085454636.1 or XP_085454643.1 or XP_085454829.1 or XP_085455431.1 | -
R11216__cyto: S-Adenosyl-L-methionine + Protein-L-arginine <=> S-Adenosyl-L-homocysteine + Protein N(omega)-methyl-L-arginine | C00019_S-Adenosyl-L-methionine + C00613_Protein-L-arginine ⇌ C04143_Protein N(omega)-methyl-L-arginine + C00021_S-Adenosyl-L-homocysteine | cytoplasmic | 2.1.1.319, 2.1.1.321, 2.1.1.320 | XP_085454671.1 or XP_085454804.1 | -
R11220__cyto: 2 S-Adenosyl-L-methionine + Protein-L-arginine <=> 2 S-Adenosyl-L-homocysteine + Protein N(omega),N(omega)'-dimethyl-L-arginine | 2 C00019_S-Adenosyl-L-methionine + C00613_Protein-L-arginine ⇌ C21189_Protein N(omega),N(omega)'-dimethyl-L-arginine + 2 C00021_S-Adenosyl-L-homocysteine | cytoplasmic | 2.1.1.320 | XP_085454804.1 | -
R07330__cyto: S-Adenosyl-L-methionine + Catechol <=> S-Adenosyl-L-homocysteine + Guaiacol | C00019_S-Adenosyl-L-methionine + C15571_Catechol ⇌ C15572_Guaiacol + C00021_S-Adenosyl-L-homocysteine | cytoplasmic | 2.1.1.6 | XP_085452032.1 or XP_085452734.1 or XP_085452745.1 or XP_085453159.1 or XP_085453181.1 or XP_085453724.1 or XP_085454129.1 or XP_085454277.1 or XP_085454330.1 or XP_085454410.1 or XP_085454636.1 or XP_085454643.1 or XP_085454829.1 or XP_085455431.1 | -
R11218__cyto: S-Adenosyl-L-methionine + Protein N(omega)-methyl-L-arginine <=> S-Adenosyl-L-homocysteine + Protein N(omega),N(omega)'-dimethyl-L-arginine | C04143_Protein N(omega)-methyl-L-arginine + C00019_S-Adenosyl-L-methionine ⇌ C21189_Protein N(omega),N(omega)'-dimethyl-L-arginine + C00021_S-Adenosyl-L-homocysteine | cytoplasmic | 2.1.1.320 | XP_085454804.1 | -
R07238__cyto: S-Adenosyl-L-methionine + Precorrin 1 <=> S-Adenosyl-L-homocysteine + Precorrin 2 | C15527_Precorrin 1 + C00019_S-Adenosyl-L-methionine ⇌ C02463_Precorrin 2 + C00021_S-Adenosyl-L-homocysteine | cytoplasmic | 2.1.1.107 | XP_085450629.1 or XP_085452032.1 or XP_085452734.1 or XP_085452745.1 or XP_085453159.1 or XP_085453181.1 or XP_085453724.1 or XP_085454129.1 or XP_085454277.1 or XP_085454330.1 or XP_085454636.1 or XP_085454643.1 or XP_085454829.1 or XP_085455431.1 | -
R11219__cyto: 2 S-Adenosyl-L-methionine + Protein-L-arginine <=> 2 S-Adenosyl-L-homocysteine + Protein N(omega),N(omega)-dimethyl-L-arginine | 2 C00019_S-Adenosyl-L-methionine + C00613_Protein-L-arginine ⇌ C21188_Protein N(omega),N(omega)-dimethyl-L-arginine + 2 C00021_S-Adenosyl-L-homocysteine | cytoplasmic | 2.1.1.319 | XP_085454671.1 | -
R07237__cyto: S-Adenosyl-L-methionine + Uroporphyrinogen III <=> S-Adenosyl-L-homocysteine + Precorrin 1 | C01051_Uroporphyrinogen III + C00019_S-Adenosyl-L-methionine ⇌ C15527_Precorrin 1 + C00021_S-Adenosyl-L-homocysteine | cytoplasmic | 2.1.1.107 | XP_085450629.1 or XP_085452032.1 or XP_085452734.1 or XP_085452745.1 or XP_085453159.1 or XP_085453181.1 or XP_085453724.1 or XP_085454129.1 or XP_085454277.1 or XP_085454330.1 or XP_085454636.1 or XP_085454643.1 or XP_085454829.1 or XP_085455431.1 | -
R11217__cyto: S-Adenosyl-L-methionine + Protein N(omega)-methyl-L-arginine <=> S-Adenosyl-L-homocysteine + Protein N(omega),N(omega)-dimethyl-L-arginine | C04143_Protein N(omega)-methyl-L-arginine + C00019_S-Adenosyl-L-methionine ⇌ C21188_Protein N(omega),N(omega)-dimethyl-L-arginine + C00021_S-Adenosyl-L-homocysteine | cytoplasmic | 2.1.1.319 | XP_085454671.1 | -
R11193__cyto: S-Adenosyl-L-methionine + (4E,8E)-Sphinga-4,8-dienine ceramide <=> S-Adenosyl-L-homocysteine + 9-Methyl-(4E,8E)-sphinga-4,8-dienine ceramide | C21022_(4E,8E)-Sphinga-4,8-dienine ceramide + C00019_S-Adenosyl-L-methionine ⇌ C21165_9-Methyl-(4E,8E)-sphinga-4,8-dienine ceramide + C00021_S-Adenosyl-L-homocysteine | cytoplasmic | 2.1.1.317 | XP_085452032.1 or XP_085452734.1 or XP_085452745.1 or XP_085453159.1 or XP_085453181.1 or XP_085453724.1 or XP_085454129.1 or XP_085454277.1 or XP_085454330.1 or XP_085454619.1 or XP_085454636.1 or XP_085454643.1 or XP_085454829.1 or XP_085455431.1 | -
R05764__cyto: S-Adenosyl-L-methionine + trans-Aconitate <=> S-Adenosyl-L-homocysteine + (E)-2-(Methoxycarbonylmethyl)butenedioate | C00019_S-Adenosyl-L-methionine + C02341_trans-Aconitate ⇌ C11515_(E)-2-(Methoxycarbonylmethyl)butenedioate + C00021_S-Adenosyl-L-homocysteine | cytoplasmic | 2.1.1.145 | XP_085450635.1 or XP_085454594.1 | -
R03950__cyto: 2 S-Adenosyl-L-methionine + Uroporphyrin III <=> 2 S-Adenosyl-L-homocysteine + Sirohydrochlorin | 2 C00019_S-Adenosyl-L-methionine + 4 C00080_H+ + C02469_Uroporphyrin III ⇌ C05778_Sirohydrochlorin + 2 C00021_S-Adenosyl-L-homocysteine | cytoplasmic | 2.1.1.107 | XP_085450629.1 or XP_085452032.1 or XP_085452734.1 or XP_085452745.1 or XP_085453159.1 or XP_085453181.1 or XP_085453724.1 or XP_085454129.1 or XP_085454277.1 or XP_085454330.1 or XP_085454636.1 or XP_085454643.1 or XP_085454829.1 or XP_085455431.1 | -
R09510__cyto: Protein N6,N6-dimethyl-L-lysine + 2-Oxoglutarate + Oxygen => Protein N6-methyl-L-lysine + Succinate + Formaldehyde + CO2 | C05545_Protein N6,N6-dimethyl-L-lysine + C00026_2-Oxoglutarate + C00007_Oxygen → C00042_Succinate + C00067_Formaldehyde + C05544_Protein N6-methyl-L-lysine + C00011 | cytoplasmic | 1.14.11.65, 1.14.11.66, 1.14.11.67, 1.14.11.68, 1.14.11.69, 1.14.11.27 | XP_085450526.1 or XP_085451418.1 or XP_085452147.1 or XP_085452437.1 or XP_085453902.1 or XP_085453903.1 or XP_085454903.1 or XP_085455184.1 | -
R01216__cyto: 2-Dehydropantoate <=> Formaldehyde + 3-Methyl-2-oxobutanoic acid | C00966_2-Dehydropantoate ⇌ C00141_3-Methyl-2-oxobutanoic acid + C00067_Formaldehyde | cytoplasmic | 4.1.2.12 | - | -
R09511__cyto: Protein N6-methyl-L-lysine + 2-Oxoglutarate + Oxygen => Protein lysine + Succinate + Formaldehyde + CO2 | C00026_2-Oxoglutarate + C00007_Oxygen + C05544_Protein N6-methyl-L-lysine → C02188_Protein lysine + C00042_Succinate + C00067_Formaldehyde + C00011 | cytoplasmic | 1.14.11.65, 1.14.11.67, 1.14.11.27 | XP_085450526.1 or XP_085451418.1 or XP_085452147.1 or XP_085452437.1 or XP_085453902.1 or XP_085453903.1 or XP_085454903.1 or XP_085455184.1 | -
R10845__cyto: (2S,3S)-3-Methylphenylalanine + 2-Oxoglutarate <=> (3S)-2-Oxo-3-phenylbutanoate + L-Glutamate | C00026_2-Oxoglutarate + C20895_(2S,3S)-3-Methylphenylalanine ⇌ C00025_L-Glutamate + C20646_(3S)-2-Oxo-3-phenylbutanoate | cytoplasmic | 2.6.1.107, 2.6.1.57 | XP_085453977.1 | -
R01654__cyto: ATP + 10-Formyltetrahydrofolate + L-Glutamate => ADP + Orthophosphate + (6R)-10-Formyltetrahydropteroyldiglutamate | C00002_ATP + C00025_L-Glutamate + C00234_10-Formyltetrahydrofolate → C00008_ADP + C00009_Orthophosphate + C05928_(6R)-10-Formyltetrahydropteroyldiglutamate | cytoplasmic | 6.3.2.17, 6.3.2.12 | XP_085452022.1 or XP_085455393.1 | -
R04936__cyto: Se-Adenosyl-L-selenohomocysteine + H2O <=> Adenosine + Selenohomocysteine | C05692_Se-Adenosyl-L-selenohomocysteine + C00001 ⇌ C00212_Adenosine + C05698_Selenohomocysteine | cytoplasmic | 3.3.1.1 | - | -
R11005__mito: N-Acylsphingosine + 2 Ferrocytochrome b5 + Oxygen + 2 H+ <=> (4E,8E)-Sphinga-4,8-dienine ceramide + 2 Ferricytochrome b5 + 2 H2O | C00007_Oxygen + 2 C00999_Ferrocytochrome b5 + 2 C00080_H+ + C00195_N-Acylsphingosine ⇌ 2 C00001 + 2 C00996_Ferricytochrome b5 + C21022_(4E,8E)-Sphinga-4,8-dienine ceramide | mitochondria | 1.14.19.18 | XP_085450727.1 or XP_085451629.1 | -
R09882__mito: Bis(5'-adenosyl) pentaphosphate + H2O <=> Adenosine tetraphosphate + AMP | C00001 + C04058_Bis(5'-adenosyl) pentaphosphate ⇌ C03483_Adenosine tetraphosphate + C00020_AMP | mitochondria | 3.6.1.60 | XP_085450966.1 or XP_085451333.1 or XP_085451775.1 or XP_085452160.1 | -
R12024__mito: N-(4-Oxoglutaryl)-L-cysteinylglycine + H2O <=> 2-Oxoglutarate + Cys-Gly | C00001 + C21858_N-(4-Oxoglutaryl)-L-cysteinylglycine ⇌ C01419_Cys-Gly + C00026_2-Oxoglutarate | mitochondria | 3.5.1.128 | XP_085453656.1 | -
R03450__mito: [Pyruvate dehydrogenase (acetyl-transferring)] phosphate + H2O <=> [Pyruvate dehydrogenase (acetyl-transferring)] + Orthophosphate | C00001 + C01293_[Pyruvate dehydrogenase (acetyl-transferring)] phosphate ⇌ C01256_[Pyruvate dehydrogenase (acetyl-transferring)] + C00009_Orthophosphate | mitochondria | 3.1.3.43 | XP_085450454.1 or XP_085450809.1 or XP_085452195.1 or XP_085452949.1 or XP_085454014.1 or XP_085454275.1 or XP_085455657.1 or XP_085455684.1 or XP_085455705.1 | -
R05779__mito: 5-PP-InsP5 + H2O <=> Phytic acid + Orthophosphate | C00001 + C11526_5-PP-InsP5 ⇌ C00009_Orthophosphate + C01204_Phytic acid | mitochondria | 3.6.1.52 | XP_085450652.1 or XP_085450966.1 or XP_085451333.1 or XP_085451775.1 or XP_085452160.1 | -
R12152__mito: N-(5'-Phospho-D-1'-ribulosylformimino)-5-amino-1-(5''-phospho-D-ribosyl)-4-imidazolecarboxamide + Ammonia <=> 1-(5'-Phosphoribosyl)-5-amino-4-imidazolecarboxamide + D-erythro-1-(Imidazol-4-yl)glycerol 3-phosphate + H2O | C04916_N-(5'-Phospho-D-1'-ribulosylformimino)-5-amino-1-(5''-phospho-D-ribosyl)-4-imidazolecarboxamide + C00014_Ammonia ⇌ C04666_D-erythro-1-(Imidazol-4-yl)glycerol 3-phosphate + C00001 + C04677_1-(5'-Phosphoribosyl)-5-amino-4-imidazolecarboxamide | mitochondria | 4.3.2.10 | XP_085455540.1 | -
R00082__mito: Oxygen + 4 Ferrocytochrome c2 <=> 2 H2O + 4 Ferricytochrome c2 | 4 C01000_Ferrocytochrome c2 + C00007_Oxygen ⇌ 2 C00001 + 4 C00997_Ferricytochrome c2 | mitochondria | - | - | -
R00017__mito: Hydrogen peroxide + 2 Ferrocytochrome c <=> 2 Ferricytochrome c + 2 H2O | C00027_Hydrogen peroxide + 2 C00126_Ferrocytochrome c + 2 C00080_H+ ⇌ 2 C00001 + 2 C00125_Ferricytochrome c | mitochondria | 1.11.1.5 | - | -
R05329__cyto: [eIF5A-precursor]-lysine + Spermidine <=> [eIF5A-precursor]-deoxyhypusine + 1,3-Diaminopropane | C00315_Spermidine + C07281_[eIF5A-precursor]-lysine ⇌ C00986_1,3-Diaminopropane + C07282_[eIF5A-precursor]-deoxyhypusine | cytoplasmic | 2.5.1.46 | XP_085454348.1 | -
R07362__cyto: D-Tryptophan + Oxygen <=> N-Formyl-D-kynurenine | C00007_Oxygen + C00525_D-Tryptophan ⇌ C15605_N-Formyl-D-kynurenine | cytoplasmic | 1.13.11.52 | XP_085453533.1 or XP_085453602.1 | -
R02156__cyto: Quercetin + Oxygen <=> 2-Protocatechoylphloroglucinolcarboxylate + CO | C00389_Quercetin + C00007_Oxygen ⇌ C00237 + C04524_2-Protocatechoylphloroglucinolcarboxylate | cytoplasmic | 1.13.11.24 | XP_085450636.1 or XP_085453533.1 | -
R10280__cyto: (6R)-6beta-Hydroxy-1,4,5,6-tetrahydronicotinamide-adenine dinucleotide <=> (6S)-6beta-Hydroxy-1,4,5,6-tetrahydronicotinamide-adenine dinucleotide | C20482_(6R)-6beta-Hydroxy-1,4,5,6-tetrahydronicotinamide-adenine dinucleotide ⇌ C04856_(6S)-6beta-Hydroxy-1,4,5,6-tetrahydronicotinamide-adenine dinucleotide | cytoplasmic | 5.1.99.6 | - | -
R11216__mito: S-Adenosyl-L-methionine + Protein-L-arginine <=> S-Adenosyl-L-homocysteine + Protein N(omega)-methyl-L-arginine | C00613_Protein-L-arginine + C00019_S-Adenosyl-L-methionine ⇌ C00021_S-Adenosyl-L-homocysteine + C04143_Protein N(omega)-methyl-L-arginine | mitochondria | 2.1.1.320 | XP_085454671.1 or XP_085454804.1 | -
R11220__mito: 2 S-Adenosyl-L-methionine + Protein-L-arginine <=> 2 S-Adenosyl-L-homocysteine + Protein N(omega),N(omega)'-dimethyl-L-arginine | C00613_Protein-L-arginine + 2 C00019_S-Adenosyl-L-methionine ⇌ 2 C00021_S-Adenosyl-L-homocysteine + C21189_Protein N(omega),N(omega)'-dimethyl-L-arginine | mitochondria | 2.1.1.320 | XP_085454804.1 | -
R11218__mito: S-Adenosyl-L-methionine + Protein N(omega)-methyl-L-arginine <=> S-Adenosyl-L-homocysteine + Protein N(omega),N(omega)'-dimethyl-L-arginine | C00019_S-Adenosyl-L-methionine + C04143_Protein N(omega)-methyl-L-arginine ⇌ C00021_S-Adenosyl-L-homocysteine + C21189_Protein N(omega),N(omega)'-dimethyl-L-arginine | mitochondria | 2.1.1.320 | XP_085454804.1 | -
R01698__mito: Dihydrolipoamide + NAD+ <=> Lipoamide + NADH + H+ | C00003_NAD+ + C00579_Dihydrolipoamide ⇌ C00248_Lipoamide + C00080_H+ + C00004_NADH | mitochondria | 1.8.1.4 | XP_085453784.1 | -
R02047__mito: 3-Hydroxy-2-methylpropanoate + NAD+ <=> 2-Methyl-3-oxopropanoate + NADH + H+ | C01188_3-Hydroxy-2-methylpropanoate + C00003_NAD+ ⇌ C00349_2-Methyl-3-oxopropanoate + C00080_H+ + C00004_NADH | mitochondria | 1.1.1.31 | XP_085454179.1 or XP_085454552.1 or XP_085454953.1 or XP_085454977.1 | -
R03051__mito: 2-Acetolactate + NADPH + H+ <=> 2,3-Dihydroxy-3-methylbutanoate + NADP+ | C00005_NADPH + C00080_H+ + C00900_2-Acetolactate ⇌ C04039_2,3-Dihydroxy-3-methylbutanoate + C00006_NADP+ | mitochondria | 1.1.1.86 | XP_085455120.1 | -
R01209__mito: 2,3-Dihydroxy-3-methylbutanoate => 3-Methyl-2-oxobutanoic acid + H2O | C04039_2,3-Dihydroxy-3-methylbutanoate → C00001 + C00141_3-Methyl-2-oxobutanoic acid | mitochondria | 4.2.1.9 | XP_085452854.1 | -
R02715__mito: D-Arabinono-1,4-lactone + Oxygen <=> Dehydro-D-arabinono-1,4-lactone + Hydrogen peroxide | C00652_D-Arabinono-1,4-lactone + C00007_Oxygen ⇌ C06316_Dehydro-D-arabinono-1,4-lactone + C00027_Hydrogen peroxide | mitochondria | 1.1.3.37 | XP_085451086.1 | -
R04100__cyto: 3-cis-Dodecenoyl-CoA <=> 2-trans-Dodecenoyl-CoA | C02944_3-cis-Dodecenoyl-CoA ⇌ C03221_2-trans-Dodecenoyl-CoA | cytoplasmic | 5.3.3.8 | - | -
R07766__mito: Octanoyl-[acp] + [Lipoyl-carrier protein]-L-lysine <=> [Protein]-N6-(octanoyl)-L-lysine + Acyl-carrier protein | C05752_Octanoyl-[acp] + C16240_[Lipoyl-carrier protein]-L-lysine ⇌ C00229_Acyl-carrier protein + C16236_[Protein]-N6-(octanoyl)-L-lysine | mitochondria | 2.3.1.181 | XP_085451384.1 or XP_085451779.1 or XP_085452048.1 or XP_085452466.1 or XP_085453589.1 or XP_085453932.1 or XP_085454717.1 or XP_085454730.1 | -
R04216__cyto: Dolichyl diphosphooligosaccharide + Protein asparagine <=> Dolichyl diphosphate + Glycoprotein with the oligosaccharide chain attached by N-glycosyl linkage to protein L-asparagine | C03021_Protein asparagine + C04213_Dolichyl diphosphooligosaccharide ⇌ C11572_Glycoprotein with the oligosaccharide chain attached by N-glycosyl linkage to protein L-asparagine + C00621_Dolichyl diphosphate | cytoplasmic | 2.4.99.18 | XP_085452987.1 | -
R06863__cyto: Sedoheptulose 7-phosphate + Thiamin diphosphate <=> alpha,beta-Dihydroxyethyl-TPP + D-Ribose 5-phosphate | C05382_Sedoheptulose 7-phosphate + C00068_Thiamin diphosphate ⇌ C13378_alpha,beta-Dihydroxyethyl-TPP + C00117_D-Ribose 5-phosphate | cytoplasmic | 2.2.1.1 | XP_085455284.1 | -
R06861__cyto: D-Xylulose 5-phosphate + Thiamin diphosphate <=> alpha,beta-Dihydroxyethyl-TPP + D-Glyceraldehyde 3-phosphate | C00068_Thiamin diphosphate + C00231_D-Xylulose 5-phosphate ⇌ C13378_alpha,beta-Dihydroxyethyl-TPP + C00118_D-Glyceraldehyde 3-phosphate | cytoplasmic | 2.2.1.1, 2.2.1.3 | XP_085455284.1 | -
R10179__cyto: 4-Aminobutanoate + Glyoxylate <=> Succinate semialdehyde + Glycine | C00334_4-Aminobutanoate + C00048_Glyoxylate ⇌ C00232_Succinate semialdehyde + C00037_Glycine | cytoplasmic | 2.6.1.96 | - | -
R00006__mito: 2-Acetolactate + CO2 <=> 2 Pyruvate | C00011 + C00900_2-Acetolactate ⇌ 2 C00022_Pyruvate | mitochondria | 2.2.1.6 | XP_085451024.1 or XP_085454339.1 | -
R03050__mito: 2-Acetolactate + Thiamin diphosphate <=> 2-(alpha-Hydroxyethyl)thiamine diphosphate + Pyruvate | C00900_2-Acetolactate + C00068_Thiamin diphosphate ⇌ C05125_2-(alpha-Hydroxyethyl)thiamine diphosphate + C00022_Pyruvate | mitochondria | 2.2.1.6 | XP_085451024.1 or XP_085454339.1 | -
R04672__mito: (S)-2-Acetolactate + Thiamin diphosphate <=> 2-(alpha-Hydroxyethyl)thiamine diphosphate + Pyruvate | C06010_(S)-2-Acetolactate + C00068_Thiamin diphosphate ⇌ C05125_2-(alpha-Hydroxyethyl)thiamine diphosphate + C00022_Pyruvate | mitochondria | 2.2.1.6 | XP_085451024.1 or XP_085454339.1 | -
R04673__mito: 2-Oxobutanoate + 2-(alpha-Hydroxyethyl)thiamine diphosphate <=> (S)-2-Aceto-2-hydroxybutanoate + Thiamin diphosphate | C05125_2-(alpha-Hydroxyethyl)thiamine diphosphate + C00109_2-Oxobutanoate ⇌ C06006_(S)-2-Aceto-2-hydroxybutanoate + C00068_Thiamin diphosphate | mitochondria | 2.2.1.6 | XP_085451024.1 or XP_085454339.1 | -
R11674__pero: Dihydrocaffeoyl-CoA + 2 NAD+ + 2 Reduced ferredoxin <=> Caffeoyl-CoA + 2 NADH + 2 Oxidized ferredoxin | 2 C00138_Reduced ferredoxin + 2 C00003_NAD+ + C21175_Dihydrocaffeoyl-CoA ⇌ 2 C00004_NADH + C00323_Caffeoyl-CoA + 2 C00139_Oxidized ferredoxin | peroxisome | 1.3.1.108 | XP_085451602.1 | -
R11104__pero: NADH + H2O <=> AMP + NMNH | C00004_NADH + C00001 ⇌ C21113_NMNH + C00020_AMP | peroxisome | 3.6.1.22 | XP_085452388.1 | -
R03319__cyto: alpha-D-Hexose 1-phosphate <=> alpha-D-Hexose 6-phosphate | C01171_alpha-D-Hexose 1-phosphate ⇌ C03735_alpha-D-Hexose 6-phosphate | cytoplasmic | 5.4.2.2 | XP_085450576.1 or XP_085455242.1 | -
R02760__mito: 2,3-Dehydroacyl-CoA + 1-Acyl-sn-glycerol 3-phosphate <=> CoA + Phosphatidate | C00040_Acyl-CoA + C00681_1-Acyl-sn-glycerol 3-phosphate ⇌ C00010_CoA + C00416_Phosphatidate | mitochondria | 2.3.1.51 | XP_085451384.1 or XP_085451715.1 or XP_085451779.1 or XP_085452048.1 or XP_085452466.1 or XP_085453589.1 or XP_085453932.1 or XP_085454717.1 or XP_085454730.1 or XP_085455624.1 or XP_085455674.1 | -
R04072__cyto: Dolichyl phosphate D-mannose + [Protein]-L-serine <=> Dolichyl phosphate + 3-O-(alpha-D-Mannosyl)-L-serinyl-[protein] | C02189_[Protein]-L-serine + C03862_Dolichyl phosphate D-mannose ⇌ C02863_3-O-(alpha-D-Mannosyl)-L-serinyl-[protein] + C00110_Dolichyl phosphate | cytoplasmic | 2.4.1.109 | XP_085452538.1 or XP_085452550.1 or XP_085453498.1 or XP_085454582.1 or XP_085455361.1 | -
R01007__cyto: UDP-N-acetyl-alpha-D-glucosamine + Dolichyl phosphate <=> UMP + N-Acetyl-D-glucosaminyldiphosphodolichol | C00043_UDP-N-acetyl-alpha-D-glucosamine + C00110_Dolichyl phosphate ⇌ C04500_N-Acetyl-D-glucosaminyldiphosphodolichol + C00105_UMP | cytoplasmic | 2.7.8.15 | XP_085450795.1 or XP_085452120.1 | -
R11399__cyto: Dolichyl phosphate D-mannose + [Protein]-L-threonine <=> Dolichyl phosphate + 3-O-(alpha-D-Mannosyl)-L-threonyl-[protein] | C03862_Dolichyl phosphate D-mannose + C19803_[Protein]-L-threonine ⇌ C20722_3-O-(alpha-D-Mannosyl)-L-threonyl-[protein] + C00110_Dolichyl phosphate | cytoplasmic | 2.4.1.109 | XP_085452538.1 or XP_085452550.1 or XP_085453498.1 or XP_085454582.1 or XP_085455361.1 | -
R10455__cyto: S-Adenosyl-L-methionine + L-Histidine-[translation elongation factor 2] <=> 5'-Methylthioadenosine + Peptide 2-(3-carboxy-3-aminopropyl)-L-histidine | C20663_L-Histidine-[translation elongation factor 2] + C00019_S-Adenosyl-L-methionine ⇌ C04441_Peptide 2-(3-carboxy-3-aminopropyl)-L-histidine + C00170_5'-Methylthioadenosine | cytoplasmic | 2.5.1.108 | XP_085454862.1 | -
R09698__pero: (3R)-3-Hydroxyacyl-CoA <=> trans-2,3-Dehydroacyl-CoA + H2O | C01086_(3R)-3-Hydroxyacyl-CoA ⇌ C00001 + C00658_trans-2,3-Dehydroacyl-CoA | peroxisome | 4.2.1.119 | XP_085452695.1 or XP_085454029.1 or XP_085454552.1 | -
R10281__cyto: (6R)-6beta-Hydroxy-1,4,5,6-tetrahydronicotinamide-adenine dinucleotide phosphate <=> (6S)-6beta-Hydroxy-1,4,5,6-tetrahydronicotinamide-adenine dinucleotide phosphate | C20483_(6R)-6beta-Hydroxy-1,4,5,6-tetrahydronicotinamide-adenine dinucleotide phosphate ⇌ C04899_(6S)-6beta-Hydroxy-1,4,5,6-tetrahydronicotinamide-adenine dinucleotide phosphate | cytoplasmic | 4.2.3.142 | - | -
R01843__cyto: ATP + Sedoheptulose 7-phosphate => ADP + Sedoheptulose 1,7-bisphosphate | C05382_Sedoheptulose 7-phosphate + C00002_ATP → C00008_ADP + C00447_Sedoheptulose 1,7-bisphosphate | cytoplasmic | 2.7.1.11 | XP_085450877.1 or XP_085451463.1 or XP_085451508.1 | -